Coccomyxa_subellipsoidea_C-169_SEED_model (dengxiao01/model_contorl): phytyl diphosphate biosynthesis
Organism: Coccomyxa subellipsoidea
3 reactions and 1 gene.
The model file names no subsystems; reactions are grouped by the subsystem or pathway that their identifiers have in BiGG, VMH, KEGG or MetaCyc, so a group may be only a fragment of its pathway.

1. dihydrogeranylgeranyl-diphosphate:NADP+ oxidoreductase (rxn14142_d0), EC 1.3.1.-
   NADPH + H+ + Geranylgeranyl diphosphate => NADP + Dihydrogeranylgeranyl diphosphate  (stroma_0)
   Genes: 31829

2. tetrahydrogeranylgeranyl-diphosphate:NADP+ oxidoreductase (rxn14094_d0), EC 1.3.1.-
   NADPH + H+ + Dihydrogeranylgeranyl diphosphate => NADP + Tetrahydrogeranylgeranyl diphosphate  (stroma_0)
   Genes: 31829

3. phytyl-diphosphate:NADP+ oxidoreductase (rxn14261_d0), EC 1.3.1.-
   NADPH + H+ + Tetrahydrogeranylgeranyl diphosphate => NADP + Phytyl diphosphate  (stroma_0)
   Genes: 31829